iCN718 strain model 470.1738: Phenylalanine metabolism
Organism: Acinetobacter baumannii strain 470.1738
10 reactions and 26 genes.

reaction | equation | compartment | EC | gene rule | PMID
Phenylalanine transaminase | 2-Oxoglutarate + L-Phenylalanine ⇌ L-Glutamate + Phenylpyruvate | cytosol | 2.6.1.1, 2.6.1.5, 2.6.1.57 | ABAYE0951 or ABAYE3130 or ABAYE3795 | -
Phenylpyruvate:oxygen oxidoreductase (hydroxylating,decarboxylating) | O2 + Phenylpyruvate → 2-Hydroxyphenylacetate + CO2 | cytosol | 1.13.11.27 | ABAYE0064 | -
FLAVO3 | 2-Hydroxyphenylacetate ⇌ 3-4-Dihydroxyphenylacetate | cytosol | - | ABAYE0129 or ABAYE0435 or ABAYE2606 or ABAYE2614 | -
AOP | L-Phenylalanine ⇌ 2 Phenylacetamide C8H9NO | cytosol | - | ABAYE0619 | -
Amidase | H2O + 2 Phenylacetamide C8H9NO ⇌ Ammonium + Phenylacetic acid | cytosol | 3.5.1.11, 3.5.1.4 | ABAYE1700 or ABAYE2422 | -
Aldehyde dehydrogenase (phenylacetaldehyde, NAD) | H2O + NAD+ + Phenylacetaldehyde ⇌ 2 H+ + NADH + Phenylacetic acid | cytosol | 1.2.1.39, 1.2.1.5 | ABAYE1712 | -
Phenylacetate-CoA ligase | ATP C10H12N5O13P3 + CoA + Phenylacetic acid ⇌ AMP C10H12N5O7P + Phenylacetyl-CoA + Diphosphate | cytosol | 6.2.1.30 | ABAYE2366 | -
GCN5 | CoA + Phenylacetylglycine ⇌ Glycine + Phenylacetyl-CoA | cytosol | - | ABAYE0497 or ABAYE0625 or ABAYE1513 or ABAYE1675 or ABAYE1715 or ABAYE2153 or ABAYE2367 or ABAYE2457 or ABAYE2483 or ABAYE3572 or ABAYE3588 or ABAYE3697 | -
CAOPTT | O2 + Phenethylamine ⇌ Hydrogen peroxide + Ammonium + Phenylacetaldehyde | cytosol | - | tynA | -
D Amino acid dehydrogenase  phe D | FAD + H2O + D-phenylalanine → FADH2 + Ammonium + Phenylpyruvate | cytosol | - | - | -